Pantothenate and CoA biosynthesis in Synechococcus sp. CC9311
Subsystem of KBase model GCF_000014585.1, a genome-scale metabolic model of Synechococcus sp. CC9311. It holds 11 reactions and 7 genes.
The model file names no subsystems; reactions are grouped by the subsystem or pathway that their identifiers have in BiGG, VMH, KEGG or MetaCyc, so a group may be only a fragment of its pathway.

1. (R)-Pantoate:NADP+ 2-oxidoreductase, EC 1.1.1.169
   NADP + Pantoate <=> NADPH + H+ + 2-Dehydropantoate  (cytosol)
   Genes: SYNC_RS03480

2. 5,10-Methylenetetrahydrofolate:3-methyl-2-oxobutanoate hydroxymethyltransferase, EC 2.1.2.11
   H2O + 3-Methyl-2-oxobutanoate + 5-10-Methylenetetrahydrofolate <=> Tetrahydrofolate + 2-Dehydropantoate  (cytosol)
   Genes: SYNC_RS03505

3. 2,3-Dihydroxy-3-methylbutanoate:NADP+ oxidoreductase (isomerizing), EC 1.1.1.86
   NADPH + H+ + ALCTT <=> NADP + 2,3-Dihydroxy-isovalerate  (cytosol)
   Genes: SYNC_RS03480

4. 2,3-Dihydroxy-3-methylbutanoate hydro-lyase, EC 4.2.1.9
   2,3-Dihydroxy-isovalerate => H2O + 3-Methyl-2-oxobutanoate  (cytosol)
   Genes: SYNC_RS07845

5. ATP:pantothenate 4'-phosphotransferase, EC 2.7.1.33
   ATP + PAN => ADP + H+ + 4-phosphopantothenate  (cytosol)

6. (R)-4'-Phosphopantothenate:L-cysteine ligase, EC 6.3.2.5
   CTP + L-Cysteine + 4-phosphopantothenate => PPi + CMP + 2 H+ + (R)-4'-Phosphopantothenoyl-L-cysteine  (cytosol)
   Genes: SYNC_RS01690

7. N-[(R)-4'-Phosphopantothenoyl]-L-cysteine carboxy-lyase, EC 4.1.1.36
   H+ + (R)-4'-Phosphopantothenoyl-L-cysteine => CO2 + Phosphopantetheine  (cytosol)
   Genes: SYNC_RS01690

8. ATP:pantetheine-4'-phosphate adenylyltransferase, EC 2.7.7.3
   ATP + Phosphopantetheine <=> PPi + Dephospho-CoA  (cytosol)
   Genes: SYNC_RS06330

9. ATP:dephospho-CoA 3'-phosphotransferase, EC 2.7.1.24
   ATP + Dephospho-CoA => ADP + CoA + H+  (cytosol)
   Genes: SYNC_RS12360 and SYNC_RS12585

10. (R)-4'-Phosphopantothenate:L-cysteine ligase, EC 6.3.2.5, 6.3.2.51
   ATP + L-Cysteine + 4-phosphopantothenate => PPi + AMP + 2 H+ + (R)-4'-Phosphopantothenoyl-L-cysteine  (cytosol)
   Genes: SYNC_RS01690

11. CoA:apo-[acyl-carrier-protein] pantetheinephosphotransferase, EC 2.7.8.-, 2.7.8.7
   CoA + apo-ACP => Adenosine 3-5-bisphosphate + ACP  (cytosol)

Genes: SYNC_RS01690, SYNC_RS07845, SYNC_RS12360, SYNC_RS12585, SYNC_RS06330, SYNC_RS03480, SYNC_RS03505